Xylene degradation - Diaphorobacter sp. MNS-0
KEGG pathway dim00622
Organism: Diaphorobacter sp. MNS-0 (Prokaryotes > Bacteria > Betaproteobacteria > Diaphorobacter)
Genes are placed on KEGG's reference pathway by orthology. The organism may not use every step.
Only part of this genome's gene assignments is listed here.
Class: Metabolism > Xenobiotics biodegradation and metabolism

Catechol meta-cleavage, catechol => acetyl-CoA / 4-methylcatechol => propanoyl-CoA (module M00569, partly present)
(1) Catechol => 2-Hydroxymuconate semialdehyde. Catechol + Oxygen <=> 2-Hydroxymuconate semialdehyde (R00816, EC 1.13.11.2). Catalysed by catechol 2,3-dioxygenase: K2L43_01245.
(2) 2-Hydroxymuconate semialdehyde => 2-Hydroxymuconate. Reaction R02762.
(3) 2-Hydroxymuconate <=> gamma-Oxalocrotonate (R03966, EC 5.3.2.6). Catalysed by 4-oxalocrotonate tautomerase: K2L43_01300, K2L43_01860.
(4) gamma-Oxalocrotonate => 2-Hydroxy-2,4-pentadienoate. gamma-Oxalocrotonate <=> 2-Hydroxy-2,4-pentadienoate + CO2 (R02602, EC 4.1.1.77). Catalysed by 2-oxo-3-hexenedioate decarboxylase: dmpH (K2L43_01290).
- Alternative to steps 2-4: 2-Hydroxymuconate semialdehyde => 2-Hydroxy-2,4-pentadienoate. 2-Hydroxy-2,4-pentadienoate + Formate <=> 2-Hydroxymuconate semialdehyde + H2O (R02604, EC 3.7.1.9). Catalysed by 2-hydroxymuconate-semialdehyde hydrolase: K2L43_01260.
(5) 2-Hydroxy-2,4-pentadienoate => 4-Hydroxy-2-oxopentanoate. 2-Hydroxy-2,4-pentadienoate + H2O <=> 4-Hydroxy-2-oxopentanoate (R02601, EC 4.2.1.80). Catalysed by 2-oxopent-4-enoate/cis-2-oxohex-4-enoate hydratase: dmpE (K2L43_01275).
(6) 4-Hydroxy-2-oxopentanoate => Pyruvate + Acetaldehyde. Acetaldehyde + Pyruvate <=> 4-Hydroxy-2-oxopentanoate (R00750, EC 4.1.3.39). Catalysed by 4-hydroxy 2-oxovalerate aldolase: dmpG (K2L43_12575); 4-hydroxy-2-oxovalerate/4-hydroxy-2-oxohexanoate aldolase: dmpG (K2L43_01285).
(7) Acetaldehyde <=> Acetyl-CoA. Reaction R00228.
(8) New starting compound: 4-Methylcatechol => 2-Hydroxy-5-methyl-cis,cis-muconic semialdehyde. 4-Methylcatechol + Oxygen <=> 2-Hydroxy-5-methyl-cis,cis-muconic semialdehyde (R05295, EC 1.13.11.2). Catalysed by catechol 2,3-dioxygenase: K2L43_01245.
(9) 2-Hydroxy-5-methyl-cis,cis-muconic semialdehyde => 2-Hydroxy-5-methyl-cis,cis-muconate. Reaction R05353.
(10) 2-Hydroxy-5-methyl-cis,cis-muconate <=> 2-Oxo-5-methyl-cis-muconate (R05389, EC 5.3.2.6). Catalysed by 4-oxalocrotonate tautomerase: K2L43_01300, K2L43_01860.
(11) 2-Oxo-5-methyl-cis-muconate => 2-Hydroxy-cis-hex-2,4-dienoate. 2-Oxo-5-methyl-cis-muconate <=> 2-Hydroxy-cis-hex-2,4-dienoate + CO2 (R05374, EC 4.1.1.77). Catalysed by 2-oxo-3-hexenedioate decarboxylase: dmpH.
- Alternative to steps 9-11: 2-Hydroxy-5-methyl-cis,cis-muconic semialdehyde => 2-Hydroxy-cis-hex-2,4-dienoate. 2-Hydroxy-5-methyl-cis,cis-muconic semialdehyde + H2O <=> Formate + 2-Hydroxy-cis-hex-2,4-dienoate (R05865, EC 3.7.1.9). Catalysed by 2-hydroxymuconate-semialdehyde hydrolase: K2L43_01260.
(12) 2-Hydroxy-cis-hex-2,4-dienoate => 4-Hydroxy-2-oxohexanoic acid. 2-Hydroxy-cis-hex-2,4-dienoate + H2O <=> 4-Hydroxy-2-oxohexanoic acid (R05864, EC 4.2.1.132). Catalysed by 2-oxopent-4-enoate/cis-2-oxohex-4-enoate hydratase: dmpE.
(13) 4-Hydroxy-2-oxohexanoic acid => Pyruvate + Propanal. Propanal + Pyruvate <=> 4-Hydroxy-2-oxohexanoic acid (R05298, EC 4.1.3.43). Catalysed by 4-hydroxy-2-oxovalerate/4-hydroxy-2-oxohexanoate aldolase: dmpG.
(14) Propanal <=> Propanoyl-CoA. Reaction R09097.

Further reactions
- p-Cumate => cis-2,3-Dihydroxy-2,3-dihydro-p-cumate. p-Cumate + Oxygen + NADH + H+ <=> cis-2,3-Dihydroxy-2,3-dihydro-p-cumate + NAD+ (R05247, EC 1.14.12.25). Catalysed by p-cumate 2,3-dioxygenase ferredoxin component: K2L43_12555.
- 2,3-Dihydroxytoluene => 2-Hydroxy-6-keto-2,4-heptadienoate. 2,3-Dihydroxytoluene + Oxygen <=> 2-Hydroxy-6-keto-2,4-heptadienoate (R04089, EC 1.13.11.2). Catalysed by catechol 2,3-dioxygenase: K2L43_01245.
